Cardiolipin Biosynthesis CL(i-12:0/16:0/18:0/i-19:0) (SMP0314991)

Organism: Mus musculus
Category: Metabolite Pathway / Metabolic

Description
Cardiolipin (CL) is an important component of the inner mitochondrial membrane where it constitutes about 20% of the total lipid composition. It is essential for the optimal function of numerous enzymes that are involved in mitochondrial energy metabolism (Wikipedia). Cardiolipin biosynthesis occurs mainly in the mitochondria, but there also exists an alternative synthesis route for CDP-diacylglycerol that takes place in the endoplasmic reticulum. This second route may supplement this pathway. All membrane-localized enzymes are coloured dark green in the image. First, dihydroxyacetone phosphate (or glycerone phosphate) from glycolysis is used by the cytosolic enzyme glycerol-3-phosphate dehydrogenase [NAD(+)] to synthesize sn-glycerol 3-phosphate. Second, the mitochondrial outer membrane enzyme glycerol-3-phosphate acyltransferase esterifies an acyl-group to the sn-1 position of sn-glycerol 3-phosphate to form 1-acyl-sn-glycerol 3-phosphate (lysophosphatidic acid or LPA). Third, the enzyme 1-acyl-sn-glycerol-3-phosphate acyltransferase converts LPA into phosphatidic acid (PA or 1,2-diacyl-sn-glycerol 3-phosphate) by esterifying an acyl-group to the sn-2 position of the glycerol backbone. PA is then transferred to the inner mitochondrial membrane to continue cardiolipin synthesis. Fourth, magnesium-dependent phosphatidate cytidylyltransferase catalyzes the conversion of PA into CDP-diacylglycerol. Fifth, CDP-diacylglycerol--glycerol-3-phosphate 3-phosphatidyltransferase synthesizes phosphatidylglycerophosphate (PGP). Sixth, phosphatidylglycerophosphatase and protein-tyrosine phosphatase dephosphorylates PGP to form phosphatidylglycerol (PG). Last, cardiolipin synthase catalyzes the synthesis of cardiolipin by transferring a phosphatidyl group from a second CDP-diacylglycerol to PG. It requires a divalent metal cation cofactor.

Reactions among these elements
1. Dihydroxyacetone phosphate + NADH => Glycerol 3-phosphate + NAD; enzyme: Glycerol-3-phosphate dehydrogenase [NAD(+)], cytoplasmic (Gpd1)
2. Isododecanoyl-CoA + Glycerol 3-phosphate => Coenzyme A + LysoPA(i-12:0/0:0); enzyme: Glycerol-3-phosphate acyltransferase

Proteins
Glycerol-3-phosphate dehydrogenase [NAD(+)], cytoplasmic (Gpd1, P13707); Glycerol-3-phosphate dehydrogenase [NAD(+)], cytoplasmic (Gpd1, Q5DTS5); 1-Acyl-sn-glycerol-3-phosphate acyltransferase epsilon (Agpat5, Q9D1E8); 1-acyl-sn-glycerol-3-phosphate acyltransferase epsilon (Agpat5, Q8CGN6); Phosphatidate cytidylyltransferase 2 (Cds2, Q99L43); Phosphatidate cytidylyltransferase 2 (Cds2, Q6NSU1); CDP-diacylglycerol--glycerol-3-phosphate 3-phosphatidyltransferase, mitochondrial (Pgs1, Q8BHF7); CDP-diacylglycerol--glycerol-3-phosphate 3-phosphatidyltransferase, mitochondrial (Pgs1, Q8R4R7); Phosphatidylglycerophosphatase and protein-tyrosine phosphatase 1 (Ptpmt1, Q66GT5); Phosphatidylglycerophosphatase and protein-tyrosine phosphatase 1 (Ptpmt1, Q9D622); Glycerol-3-phosphate acyltransferase; Cardiolipin synthase

Genes in the diagram
Gpam, Crls1

Metabolites
Coenzyme A; Cytidine monophosphate; Cytidine triphosphate; Dihydroxyacetone phosphate; Glycerol 3-phosphate; Hydrogen Ion; Isododecanoyl-CoA; LysoPA(i-12:0/0:0); NAD; NADH; PG(16:0/16:0); Phosphate; Pyrophosphate; Water

References
PMID 3027100, PMID 3755721, PMID 3015943, PMID 1721057, PMID 16682971, PMID 16141072